Alternate Carbon and Nitrogen source, Nucleotide Metabolism in Pseudomonas putida KT2440
Subsystem of m9-EX_glc_e:7.44Context_Model (extrevaro/e-merlin), a genome-scale metabolic model of Pseudomonas putida KT2440. It holds 5 reactions and 6 genes.
The model file names no subsystems; reactions are grouped by the subsystem or pathway that their identifiers have in BiGG, VMH, KEGG or MetaCyc, so a group may be only a fragment of its pathway.

reaction | equation | compartment | EC | gene rule | PMID
ALLTNRA: Allantoin racemase | Allantoin (alltn__R_c) <=> Allantoin (alltn_c) | cytosol | - | PP_4310 | -
URO_c: Urate oxidase | H2O + O2 + Urate C5H4N4O3 => 5-Hydroxyisourate + Hydrogen peroxide + H+ | cytosol | 1.7.3.3 | PP_3099 | -
HIUH_c: Hydroxyisourate hydrolase | 5-Hydroxyisourate + H2O <=> 5-Hydroxy-2-oxo-4-ureido-2,5-dihydro-1H-imidazole-5-carboxylate | cytosol | 3.5.2.17 | PP_4285 | -
5HPUDICDC_c: 5-Hydroxy-2-oxo-4-ureido-2,5-dihydro-1H-imidazole-5-carboxylate decarboxylase, spontaneous | 5-Hydroxy-2-oxo-4-ureido-2,5-dihydro-1H-imidazole-5-carboxylate + H+ => Allantoin + CO2 | cytosol | - | PP_4287 | -
BUP: Beta ureidopropionase | 3-Ureidoisobutyrate + H2O + 2 H+ => L-3-Amino-isobutanoate + CO2 + Ammonium | cytosol | - | PP_0614 or PP_4034 | -